# Nucleotide metabolism - Thermosipho melanesiensis
KEGG pathway tme01232
Organism: Thermosipho melanesiensis (Prokaryotes > Bacteria > Thermotogota > Thermosipho)
Projected from a reference pathway through KEGG orthologs, so not all of it need apply to this organism.
Class: Pathway map

Guanine ribonucleotide biosynthesis, IMP => GDP,GTP (module M00050, complete in this genome)
1. IMP => Xanthosine 5'-phosphate. IMP + NAD+ + H2O <=> Xanthosine 5'-phosphate + NADH + H+ (R01130, EC 1.1.1.205). Catalysed by IMP dehydrogenase: Tmel_1578.
2. Xanthosine 5'-phosphate => GMP. ATP + Xanthosine 5'-phosphate + Ammonia <=> AMP + Diphosphate + GMP (R01230, EC 6.3.5.2). Catalysed by GMP synthase (glutamine-hydrolysing): Tmel_0718. Alternatively: ATP + Xanthosine 5'-phosphate + L-Glutamine + H2O <=> AMP + Diphosphate + GMP + L-Glutamate (R01231, EC 6.3.5.2). Catalysed by GMP synthase (glutamine-hydrolysing): Tmel_0718.
3. GMP <=> GDP. ATP + GMP <=> ADP + GDP (R00332, EC 2.7.4.8). Catalysed by guanylate kinase: Tmel_0099.
4. GDP <=> GTP. ATP + GDP <=> ADP + GTP (R00330, EC 2.7.4.6). Catalysed by nucleoside-diphosphate kinase: Tmel_0381.

Pyrimidine ribonucleotide biosynthesis, UMP => UDP/UTP,CDP/CTP (module M00052, complete in this genome)
1. UMP <=> UDP. ATP + UMP <=> ADP + UDP (R00158, EC 2.7.4.22). Catalysed by uridylate kinase: Tmel_0482.
2. UDP <=> UTP. ATP + UDP <=> ADP + UTP (R00156, EC 2.7.4.6). Catalysed by nucleoside-diphosphate kinase: Tmel_0381.
3. UTP => CTP. ATP + UTP + Ammonia <=> ADP + Orthophosphate + CTP (R00571, EC 6.3.4.2). Catalysed by CTP synthase: Tmel_0784. Alternatively: ATP + UTP + L-Glutamine + H2O <=> ADP + Orthophosphate + CTP + L-Glutamate (R00573, EC 6.3.4.2). Catalysed by CTP synthase: Tmel_0784.
4. CTP <=> CDP. ATP + CDP <=> ADP + CTP (R00570, EC 2.7.4.6). Catalysed by nucleoside-diphosphate kinase: Tmel_0381.

Adenine ribonucleotide biosynthesis, IMP => ADP,ATP (module M00049, complete in this genome)
1. IMP => N6-(1,2-Dicarboxyethyl)-AMP. GTP + IMP + L-Aspartate <=> GDP + Orthophosphate + N6-(1,2-Dicarboxyethyl)-AMP (R01135, EC 6.3.4.4). Catalysed by adenylosuccinate synthase: Tmel_0313.
2. N6-(1,2-Dicarboxyethyl)-AMP => AMP. N6-(1,2-Dicarboxyethyl)-AMP <=> Fumarate + AMP (R01083, EC 4.3.2.2). Catalysed by adenylosuccinate lyase: Tmel_1243.
3. AMP <=> ADP. ATP + AMP <=> 2 ADP (R00127, EC 2.7.4.3). Catalysed by adenylate kinase: Tmel_0974.
4. ADP <=> ATP. ATP + NDP <=> ADP + Nucleoside triphosphate (R00331, EC 2.7.4.6). Catalysed by nucleoside-diphosphate kinase: Tmel_0381.

Deoxyribonucleotide biosynthesis, ADP/GDP/CDP/UDP => dATP/dGTP/dCTP/dUTP (module M00053, partly present)
1. ADP => dADP. dADP + Thioredoxin disulfide + H2O <=> Thioredoxin + ADP (R02017, EC 1.17.4.1). Catalysed by ribonucleoside-diphosphate reductase alpha chain: Tmel_0606.
2. dADP <=> dATP. ATP + dADP <=> ADP + dATP (R01137, EC 2.7.4.6). Catalysed by nucleoside-diphosphate kinase: Tmel_0381.
3. New starting compound: GDP => dGDP. dGDP + Thioredoxin disulfide + H2O <=> GDP + Thioredoxin (R02019, EC 1.17.4.1). Catalysed by ribonucleoside-diphosphate reductase alpha chain: Tmel_0606.
4. dGDP <=> dGTP. ATP + dGDP <=> ADP + dGTP (R01857, EC 2.7.4.6). Catalysed by nucleoside-diphosphate kinase: Tmel_0381.
5. New starting compound: CDP => dCDP. dCDP + Thioredoxin disulfide + H2O <=> Thioredoxin + CDP (R02024, EC 1.17.4.1). Catalysed by ribonucleoside-diphosphate reductase alpha chain: Tmel_0606.
6. dCDP <=> dCTP. ATP + dCDP <=> ADP + dCTP (R02326, EC 2.7.4.6). Catalysed by nucleoside-diphosphate kinase: Tmel_0381.
7. New starting compound: UDP <=> dUDP. dUDP + Thioredoxin disulfide + H2O <=> Thioredoxin + UDP (R02018, EC 1.17.4.1). Catalysed by ribonucleoside-diphosphate reductase alpha chain: Tmel_0606.
8. dUDP <=> dUTP. ATP + dUDP <=> ADP + dUTP (R02331, EC 2.7.4.6). Catalysed by nucleoside-diphosphate kinase: Tmel_0381.

Pyrimidine deoxyribonucleotide biosynthesis, UDP => dTTP (module M00938, partly present)
1. UDP <=> dUDP. Reaction R02018 (Tmel_0606), as in step 7 of module M00053.
2. dUDP <=> dUTP. Reaction R02331 (Tmel_0381), as in step 8 of module M00053.
3. dUTP => dUMP. Reaction R02100. No gene is listed for this step.
4. dUMP => dTMP. 5,10-Methylenetetrahydrofolate + dUMP + NADPH + H+ <=> Tetrahydrofolate + dTMP + NADP+ (R06613, EC 2.1.1.148). Catalysed by thymidylate synthase (FAD): Tmel_1909.
5. dTMP => dTDP. ATP + dTMP <=> ADP + dTDP (R02094, EC 2.7.4.9). Catalysed by dTMP kinase: Tmel_0927.
6. dTDP <=> dTTP. ATP + dTDP <=> ADP + dTTP (R02093, EC 2.7.4.6). Catalysed by nucleoside-diphosphate kinase: Tmel_0381.

Adenine ribonucleotide degradation, AMP => Urate (module M00958, partly present)
1. AMP => IMP. Reaction R00181. No gene is listed for this step.
2. IMP => Inosine. IMP + H2O <=> Inosine + Orthophosphate (R01126, EC 3.1.3.5). Catalysed by 5'/3'-nucleotidase: Tmel_0836; 5'-nucleotidase / UDP-sugar diphosphatase: Tmel_0123.
3. From the substrate of step 1: AMP => Adenosine. AMP + H2O <=> Adenosine + Orthophosphate (R00183, EC 3.1.3.5). Catalysed by 5'/3'-nucleotidase: Tmel_0836; 5'-nucleotidase / UDP-sugar diphosphatase: Tmel_0123.
4. Adenosine => Inosine. Adenosine + H2O <=> Inosine + Ammonia (R01560, EC 3.5.4.4). Catalysed by purine-nucleoside/S-methyl-5'-thioadenosine phosphorylase / adenosine deaminase: Tmel_1643.
5. Inosine <=> Hypoxanthine. Inosine + Orthophosphate <=> Hypoxanthine + alpha-D-Ribose 1-phosphate (R01863, EC 2.4.2.1). Catalysed by purine-nucleoside phosphorylase: Tmel_0852, Tmel_1526; purine-nucleoside/S-methyl-5'-thioadenosine phosphorylase / adenosine deaminase: Tmel_1643.
6. Hypoxanthine => Xanthine. Reaction R01768 or R01769. No gene is listed for this step.
7. Xanthine => Urate. Reaction R02103 or R02107. No gene is listed for this step.

Guanine ribonucleotide degradation, GMP => Urate (module M00959, partly present)
1. GMP => Guanosine. GMP + H2O <=> Guanosine + Orthophosphate (R01227, EC 3.1.3.5). Catalysed by 5'/3'-nucleotidase: Tmel_0836; 5'-nucleotidase / UDP-sugar diphosphatase: Tmel_0123.
2. Guanosine <=> Guanine. Guanosine + Orthophosphate <=> Guanine + alpha-D-Ribose 1-phosphate (R02147, EC 2.4.2.1). Catalysed by purine-nucleoside phosphorylase: Tmel_0852, Tmel_1526; purine-nucleoside/S-methyl-5'-thioadenosine phosphorylase / adenosine deaminase: Tmel_1643.
3. Guanine => Xanthine. Reaction R01676. No gene is listed for this step.
4. Xanthine => Urate. Reaction R02103 or R02107. No gene is listed for this step.

Further reactions
* Adenine <=> AMP. AMP + Diphosphate <=> Adenine + 5-Phospho-alpha-D-ribose 1-diphosphate (R00190, EC 2.4.2.7). Catalysed by adenine phosphoribosyltransferase: Tmel_1842.
* Adenine => Hypoxanthine. Adenine + H2O <=> Hypoxanthine + Ammonia (R01244, EC 3.5.4.2). Catalysed by adenine deaminase: Tmel_1731.
* Hypoxanthine => IMP. IMP + Diphosphate <=> Hypoxanthine + 5-Phospho-alpha-D-ribose 1-diphosphate (R01132, EC 2.4.2.8). Catalysed by hypoxanthine phosphoribosyltransferase: Tmel_1560.
* dGMP => Deoxyguanosine. dGMP + H2O <=> Deoxyguanosine + Orthophosphate (R01968, EC 3.1.3.5). Catalysed by 5'/3'-nucleotidase: Tmel_0836; 5'-nucleotidase / UDP-sugar diphosphatase: Tmel_0123.
* Deoxyguanosine <=> Guanine. Deoxyguanosine + Orthophosphate <=> Guanine + 2-Deoxy-D-ribose 1-phosphate (R01969, EC 2.4.2.1). Catalysed by purine-nucleoside phosphorylase: Tmel_0852, Tmel_1526.
* Guanine => GMP. GMP + Diphosphate <=> Guanine + 5-Phospho-alpha-D-ribose 1-diphosphate (R01229, EC 2.4.2.8). Catalysed by hypoxanthine phosphoribosyltransferase: Tmel_1560.
* dGMP <=> dGDP. ATP + dGMP <=> ADP + dGDP (R02090, EC 2.7.4.8). Catalysed by guanylate kinase: Tmel_0099.
* Uracil => UMP. UMP + Diphosphate <=> Uracil + 5-Phospho-alpha-D-ribose 1-diphosphate (R00966, EC 2.4.2.9). Catalysed by uracil phosphoribosyltransferase: Tmel_1394; pyrimidine operon attenuation protein / uracil phosphoribosyltransferase: Tmel_1418.
* UMP => Uridine. UMP + H2O <=> Uridine + Orthophosphate (R00963, EC 3.1.3.5). Catalysed by 5'/3'-nucleotidase: Tmel_0836; 5'-nucleotidase / UDP-sugar diphosphatase: Tmel_0123.
* Uridine => UMP. ATP + Uridine <=> ADP + UMP (R00964, EC 2.7.1.48). Catalysed by uridine kinase: Tmel_1365, Tmel_1763.
* Uridine => UMP. GTP + Uridine <=> GDP + UMP (R00968, EC 2.7.1.48). Catalysed by uridine kinase: Tmel_1365, Tmel_1763.
* Uridine <=> Uracil. Uridine + Orthophosphate <=> Uracil + alpha-D-Ribose 1-phosphate (R01876, EC 2.4.2.2). Catalysed by pyrimidine-nucleoside phosphorylase: Tmel_1840.
* CMP => Cytidine. CMP + H2O <=> Cytidine + Orthophosphate (R00511, EC 3.1.3.5). Catalysed by 5'/3'-nucleotidase: Tmel_0836; 5'-nucleotidase / UDP-sugar diphosphatase: Tmel_0123.
* Cytidine => CMP. ATP + Cytidine <=> ADP + CMP (R00513, EC 2.7.1.48). Catalysed by uridine kinase: Tmel_1365, Tmel_1763.
* CMP <=> CDP. ATP + CMP <=> ADP + CDP (R00512, EC 2.7.4.25). Catalysed by CMP/dCMP kinase: Tmel_1622.
* Cytidine => CMP. GTP + Cytidine <=> GDP + CMP (R00517, EC 2.7.1.48). Catalysed by uridine kinase: Tmel_1365, Tmel_1763.
* Cytidine => Uridine. Cytidine + H2O <=> Uridine + Ammonia (R01878, EC 3.5.4.5). Catalysed by cytidine deaminase: Tmel_1508.
* Cytidine <=> Cytosine. Cytidine + Orthophosphate <=> Cytosine + alpha-D-Ribose 1-phosphate (R02296, EC 2.4.2.2). Catalysed by pyrimidine-nucleoside phosphorylase: Tmel_1840.
* dCMP => dUMP. dCMP + H2O <=> dUMP + Ammonia (R01663, EC 3.5.4.12). Catalysed by dCMP deaminase: Tmel_1766.
* dUMP => dUDP. ATP + dUMP <=> ADP + dUDP (R02098, EC 2.7.4.9). Catalysed by dTMP kinase: Tmel_0927.
* dUMP => Deoxyuridine. dUMP + H2O <=> Deoxyuridine + Orthophosphate (R02102, EC 3.1.3.5). Catalysed by 5'/3'-nucleotidase: Tmel_0836; 5'-nucleotidase / UDP-sugar diphosphatase: Tmel_0123.
* Deoxyuridine => dUMP. ATP + Deoxyuridine <=> ADP + dUMP (R02099, EC 2.7.1.21). Catalysed by thymidine kinase: Tmel_1206.
* dCMP => Deoxycytidine. dCMP + H2O <=> Deoxycytidine + Orthophosphate (R01664, EC 3.1.3.5). Catalysed by 5'/3'-nucleotidase: Tmel_0836; 5'-nucleotidase / UDP-sugar diphosphatase: Tmel_0123.
* dCMP <=> dCDP. ATP + dCMP <=> ADP + dCDP (R01665, EC 2.7.4.25). Catalysed by CMP/dCMP kinase: Tmel_1622.
* Deoxycytidine => Deoxyuridine. Deoxycytidine + H2O <=> Deoxyuridine + Ammonia (R02485, EC 3.5.4.5). Catalysed by cytidine deaminase: Tmel_1508.
* dTMP => Thymidine. dTMP + H2O <=> Thymidine + Orthophosphate (R01569, EC 3.1.3.5). Catalysed by 5'/3'-nucleotidase: Tmel_0836; 5'-nucleotidase / UDP-sugar diphosphatase: Tmel_0123.
* Thymidine => dTMP. ATP + Thymidine <=> ADP + dTMP (R01567, EC 2.7.1.21). Catalysed by thymidine kinase: Tmel_1206.
* Thymidine <=> Thymine. Thymidine + Orthophosphate <=> Thymine + 2-Deoxy-D-ribose 1-phosphate (R01570, EC 2.4.2.2). Catalysed by pyrimidine-nucleoside phosphorylase: Tmel_1840.
* dTTP => dTMP. dTTP + H2O <=> dTMP + Diphosphate (R11323, EC 3.6.1.9, 3.6.1.-). Catalysed by nucleoside triphosphate diphosphatase: Tmel_1518; nucleoside triphosphate pyrophosphatase: Tmel_0214.
* Adenosine <=> Adenine. Adenosine + Orthophosphate <=> Adenine + alpha-D-Ribose 1-phosphate (R01561, EC 2.4.2.1). Catalysed by purine-nucleoside phosphorylase: Tmel_0852, Tmel_1526; purine-nucleoside/S-methyl-5'-thioadenosine phosphorylase / adenosine deaminase: Tmel_1643.
* Xanthine => Xanthosine 5'-phosphate. Xanthosine 5'-phosphate + Diphosphate <=> Xanthine + 5-Phospho-alpha-D-ribose 1-diphosphate (R02142, EC 2.4.2.8). Catalysed by hypoxanthine phosphoribosyltransferase: Tmel_1560.
* Xanthosine 5'-phosphate => Xanthosine. Xanthosine 5'-phosphate + H2O <=> Xanthosine + Orthophosphate (R02719, EC 3.1.3.5). Catalysed by 5'/3'-nucleotidase: Tmel_0836; 5'-nucleotidase / UDP-sugar diphosphatase: Tmel_0123.
* Xanthosine <=> Xanthine. Xanthosine + Orthophosphate <=> Xanthine + alpha-D-Ribose 1-phosphate (R02297, EC 2.4.2.1). Catalysed by purine-nucleoside phosphorylase: Tmel_0852, Tmel_1526.
* ATP => AMP. ATP + H2O <=> AMP + Diphosphate (R00087, EC 3.6.1.9). Catalysed by nucleoside triphosphate diphosphatase: Tmel_1518.
* ATP => dATP. ATP + Formate <=> dATP + CO2 + H2O (R11634, EC 1.1.98.6). Catalysed by ribonucleoside-triphosphate reductase (formate): Tmel_0604.
* GTP => GMP. GTP + H2O <=> GMP + Diphosphate (R00426, EC 3.6.1.9). Catalysed by nucleoside triphosphate diphosphatase: Tmel_1518.
* GTP => dGTP. GTP + Formate <=> dGTP + CO2 + H2O (R11633, EC 1.1.98.6). Catalysed by ribonucleoside-triphosphate reductase (formate): Tmel_0604.
* UTP => UMP. UTP + H2O <=> UMP + Diphosphate (R00662, EC 3.6.1.9, 3.6.1.-). Catalysed by nucleoside triphosphate diphosphatase: Tmel_1518; nucleoside triphosphate pyrophosphatase: Tmel_0214.
* UTP => dUTP. UTP + Formate <=> dUTP + CO2 + H2O (R11635, EC 1.1.98.6). Catalysed by ribonucleoside-triphosphate reductase (formate): Tmel_0604.
* CTP => CMP. CTP + H2O <=> CMP + Diphosphate (R00515, EC 3.6.1.9, 3.6.1.-). Catalysed by nucleoside triphosphate diphosphatase: Tmel_1518; nucleoside triphosphate pyrophosphatase: Tmel_0214.
* CTP => dCTP. CTP + Formate <=> dCTP + CO2 + H2O (R11636, EC 1.1.98.6). Catalysed by ribonucleoside-triphosphate reductase (formate): Tmel_0604.
* XTP => Xanthosine 5'-phosphate. XTP + H2O <=> Xanthosine 5'-phosphate + Diphosphate (R02720, EC 3.6.1.66). Catalysed by XTP/dITP diphosphohydrolase: Tmel_0184.
* dIDP <=> dITP. ATP + dIDP <=> ADP + dITP (R03530, EC 2.7.4.6). Catalysed by nucleoside-diphosphate kinase: Tmel_0381.
* dITP => 2'-Deoxyinosine 5'-phosphate. dITP + H2O <=> 2'-Deoxyinosine 5'-phosphate + Diphosphate (R03531, EC 3.6.1.66). Catalysed by XTP/dITP diphosphohydrolase: Tmel_0184.
* 2'-Deoxyinosine 5'-phosphate => Deoxyinosine. 2'-Deoxyinosine 5'-phosphate + H2O <=> Deoxyinosine + Orthophosphate (R12958, EC 3.1.3.5). Catalysed by 5'/3'-nucleotidase: Tmel_0836; 5'-nucleotidase / UDP-sugar diphosphatase: Tmel_0123.
* Deoxyinosine <=> Hypoxanthine. Deoxyinosine + Orthophosphate <=> Hypoxanthine + 2-Deoxy-D-ribose 1-phosphate (R02748, EC 2.4.2.1). Catalysed by purine-nucleoside phosphorylase: Tmel_0852, Tmel_1526.
* IDP <=> ITP. ATP + IDP <=> ADP + ITP (R00722, EC 2.7.4.6). Catalysed by nucleoside-diphosphate kinase: Tmel_0381.
* dAMP <=> dADP. ATP + dAMP <=> ADP + dADP (R01547, EC 2.7.4.3). Catalysed by adenylate kinase: Tmel_0974.
* dAMP => Deoxyadenosine. dAMP + H2O <=> Deoxyadenosine + Orthophosphate (R02088, EC 3.1.3.5). Catalysed by 5'/3'-nucleotidase: Tmel_0836; 5'-nucleotidase / UDP-sugar diphosphatase: Tmel_0123.
* Deoxyadenosine <=> Adenine. Deoxyadenosine + Orthophosphate <=> Adenine + 2-Deoxy-D-ribose 1-phosphate (R02557, EC 2.4.2.1). Catalysed by purine-nucleoside phosphorylase: Tmel_0852, Tmel_1526.

Modules complete in this genome
* Adenine ribonucleotide biosynthesis, IMP => ADP,ATP (M00049)
* Guanine ribonucleotide biosynthesis, IMP => GDP,GTP (M00050)
* Pyrimidine ribonucleotide biosynthesis, UMP => UDP/UTP,CDP/CTP (M00052)
